Pyrimidine synthesis in Bacteroides fragilis HMW 616
Subsystem of AGORA2 Bacteroides fragilis HMW 616, a genome-scale metabolic model of Bacteroides fragilis HMW 616, version 2.01. It holds 23 reactions and 19 genes.

reaction | equation | compartment | EC | gene rule | PMID
CBPS: Carbamoyl-Phosphate Synthase (Glutamine-Hydrolysing) | 2 ATP + L-glutamine + H2O + Bicarbonate → 2 ADP + Carbamoyl phosphate + L-glutamate + 2 H+ + phosphate | cytosol | 6.3.5.5 | 1073388.3.2082_1.peg or 1073388.3.2083_4.peg or 1073388.3.3473_1.peg | -
ASPCT: aspartate carbamoyltransferase | L-aspartate + Carbamoyl phosphate → N-Carbamoyl-L-aspartate + H+ + phosphate | cytosol | 2.1.3.2 | 1073388.3.1657_5.peg | -
DHORTS: Dihydroorotase | (S)-dihydroorotate + H2O ⇌ N-Carbamoyl-L-aspartate + H+ | cytosol | 3.5.2.3 | 1073388.3.4756_6.peg | -
CTPS2: CTP Synthase (Glutamine) | ATP + L-glutamine + H2O + UTP → ADP + CTP + L-glutamate + 2 H+ + phosphate | cytosol | 6.3.4.2 | 1073388.3.2044_19.peg | -
DHORD2: dihydoorotic acid dehydrogenase (quinone8) | (S)-dihydroorotate + Ubiquinone-8 → Orotate + Ubiquinol-8 | cytosol | 1.3.5.2 | 1073388.3.1598_7.peg | -
OROTPT: Orotidine-5-phosphate pyrophosphate phosphoribosyltransferase | Orotate + 5-Phospho-alpha-D-ribose 1-diphosphate → Orotidine 5-phosphate + Diphosphate | cytosol | 2.4.2.10 | 1073388.3.4482_13.peg | -
OMPDC: Orotidine-5-Phosphate Decarboxylase | H+ + Orotidine 5-phosphate → CO2 + UMP | cytosol | 4.1.1.23 | 1073388.3.201_14.peg | -
DHORD5: dihydroorotic acid (menaquinone-8) | (S)-dihydroorotate + Menaquinone 8 → Menaquinol 8 + Orotate | cytosol | 1.3.5.2 | 1073388.3.1598_7.peg | -
URIK1: Uridine Kinase (ATP:Uridine) | ATP + Uridine → ADP + H+ + UMP | cytosol | 2.7.1.213, 2.7.1.48 | (HMPREF1205_RS04570 or WP_005780344.1 or HMPREF1205_RS10685) or HMPREF1205_RS02695 | -
URIK10: cytidine kinase (dCTP:Cytidine) | Cytidine + dCTP → CMP + dCDP + H+ | cytosol | 2.7.1.48 | HMPREF1205_RS02695 | -
URIK11: cytidine kinase (dUTP:Cytidine) | Cytidine + dUTP → CMP + dUDP + H+ | cytosol | 2.7.1.48 | HMPREF1205_RS02695 | -
URIK12: cytidine kinase (dATP:Cytidine) | Cytidine + dATP → CMP + dADP + H+ | cytosol | 2.7.1.48 | HMPREF1205_RS02695 | -
URIK13: cytidine kinase (dGTP:Cytidine) | Cytidine + dGTP → CMP + dGDP + H+ | cytosol | 2.7.1.48 | HMPREF1205_RS02695 | -
URIK14: cytidine kinase (dTTP:Cytidine) | Cytidine + dTTP → CMP + dTDP + H+ | cytosol | 2.7.1.48 | HMPREF1205_RS02695 | -
URIK2: uridine kinase (GTP:Uridine) | GTP + Uridine → GDP + H+ + UMP | cytosol | 2.7.1.48 | (HMPREF1205_RS04570 or WP_005780344.1 or HMPREF1205_RS10685) or HMPREF1205_RS02695 | -
URIK3: uridine kinase (ITP:Uridine) | ITP(3-) + Uridine → H+ + IDP(3-) + UMP | cytosol | 2.7.1.48 | (WP_005780344.1 or HMPREF1205_RS10685 or HMPREF1205_RS04570) or HMPREF1205_RS02695 | -
URIK4: uridine kinase (UTP:Uridine) | Uridine + UTP → H+ + UDP + UMP | cytosol | 2.7.1.48 | HMPREF1205_RS02695 | -
URIK5: uridine kinase (dCTP:Uridine) | dCTP + Uridine → dCDP + H+ + UMP | cytosol | 2.7.1.48 | HMPREF1205_RS02695 | -
URIK6: uridine kinase (dUTP:Uridine) | dUTP + Uridine → dUDP + H+ + UMP | cytosol | 2.7.1.48 | HMPREF1205_RS02695 | -
URIK7: uridine kinase (dATP:Uridine) | dATP + Uridine → dADP + H+ + UMP | cytosol | 2.7.1.48 | HMPREF1205_RS02695 | -
URIK8: uridine kinase (dGTP:Uridine) | dGTP + Uridine → dGDP + H+ + UMP | cytosol | 2.7.1.48 | HMPREF1205_RS02695 | -
URIK9: uridine kinase (dTTP:Uridine) | dTTP + Uridine → dTDP + H+ + UMP | cytosol | 2.7.1.48 | HMPREF1205_RS02695 | -
YUMPS: yUMP synthetase | alpha-D-Ribose 5-phosphate + uracil ⇌ H2O + Pseudouridine 5-phosphate | cytosol | 4.2.1.70 | (HMPREF1205_RS20730 and HMPREF1205_RS03355) or (HMPREF1205_RS19755 and unknown genes and (HMPREF1205_RS01695 or WP_005822975.1) and HMPREF1205_RS06225 and unknown gene) | -

Genes: 1073388.3.1657_5.peg, 1073388.3.2082_1.peg, 1073388.3.2083_4.peg, 1073388.3.3473_1.peg, 1073388.3.2044_19.peg, 1073388.3.1598_7.peg, 1073388.3.4756_6.peg, 1073388.3.201_14.peg, 1073388.3.4482_13.peg, HMPREF1205_RS04570, WP_005780344.1, HMPREF1205_RS10685, HMPREF1205_RS02695, HMPREF1205_RS20730, HMPREF1205_RS03355, HMPREF1205_RS19755, HMPREF1205_RS01695, WP_005822975.1, HMPREF1205_RS06225